One subsystem of AGORA2 Bifidobacterium longum infantis 157F NC, a genome-scale metabolic model of Bifidobacterium longum infantis 157F NC, version 2.01: 4 reactions and 2 genes.

reaction | equation | compartment | EC | gene rule | PMID
Chloramphenicol Microbiota nitroreduction | Chloramphenicol + H+ + NADPH <-> H2O + NADP+ + Nitrosochloramphenicol | cytosol | - | 565040.3.1484.peg | -
Clonazepam Microbiota nitroreduction | Clonazepam + 3 H+ + 3 NADPH <-> 7-Aminoclonazepam + 2 H2O + 3 NADP+ | cytosol | - | 565040.3.1484.peg | -
Cytosine Deaminase (5-Fluorocytosine) | 5-Fluorocytosine + H2O + H+ -> 5-Fluorouracil + Ammonium | cytosol | - | 565040.3.1522.peg | -
Nitrazepam Microbiota nitroreduction | 3 H+ + 3 NADPH + Nitrazepam, Benzalin, Neozepam <-> 7-Amino Nitrozepam + 2 H2O + 3 NADP+ | cytosol | - | 565040.3.1484.peg | -

Subsystem: Drug metabolism